Valine, leucine and isoleucine degradation in Streptomyces venezuelae
Subsystem of 54571.0 (lanl/friendlyNets), a genome-scale metabolic model of Streptomyces venezuelae. It holds 26 reactions and 54 genes.
The model file names no subsystems; reactions are grouped by the subsystem or pathway that their identifiers have in BiGG, VMH, KEGG or MetaCyc, so a group may be only a fragment of its pathway.

reaction | equation | compartment | EC | gene rule | PMID
rxn01355_c0: Propanoyl-CoA:carbon-dioxide ligase (ADP-forming) | ATP + Propionyl-CoA + H2CO3 -> D-methylmalonyl-CoA + ADP + Phosphate + H+ | cytosol | 6.4.1.3 | WP_015037172.1 or WP_015035785.1 or WP_015036406.1 | -
rxn01996_c0: Methylmalonyl-CoA epimerase | L-methylmalonyl-CoA <-> D-methylmalonyl-CoA | cytosol | 5.1.99.1 | WP_015036233.1 | -
rxn02933_c0: (2S,3S)-3-hydroxy-2-methylbutanoyl-CoA:NAD+ oxidoreductase | 2-methyl-3-hydroxy-butyryl-CoA + NAD <-> 2-Methylacetoacetyl-CoA + NADH + H+ | cytosol | 1.1.1.178, 1.1.1.35 | WP_015037594.1 and (WP_015037594.1 or WP_015037490.1 or WP_015036748.1 or WP_015036220.1 or WP_041662161.1 or WP_015037005.1) | -
rxn00676_c0: acetyl-CoA:propanoyl-CoA 2-C-acetyltransferase | Acetyl-CoA + Propionyl-CoA <-> CoA + 2-Methylacetoacetyl-CoA | cytosol | 2.3.1.16, 2.3.1.9 | WP_015036234.1 or WP_015038063.1 or WP_015032869.1 or WP_015032097.1 or WP_015037593.1 or WP_015033213.1 or WP_041663019.1 or WP_015034035.1 | -
rxn01925_c0: 2-methylpropanoyl-CoA:enzyme N6-(dihydrolipoyl)lysine S-(2-methylpropanoyl)transferase | Dihydrolipoamide + Isobutyryl-CoA <-> CoA + S-(2-Methylpropionyl)-dihydrolipoamide | cytosol | 2.3.1.168 | WP_051026113.1 or WP_181399473.1 or WP_015034804.1 | -
rxn07431_c0: rxn07431 | Lipoamide + 2-Methyl-1-hydroxypropyl-TPP <-> TPP + S-(2-Methylpropionyl)-dihydrolipoamide | cytosol | 1.2.4.4 | (WP_015034805.1 or WP_015034787.1) and (WP_015034806.1 or WP_015034788.1) | -
rxn07434_c0: rxn07434 | 3MOP + TPP + H+ -> 2-Methyl-1-hydroxybutyl-TPP + CO2 | cytosol | 1.2.4.4 | (WP_015034805.1 or WP_015034787.1) and (WP_015034806.1 or WP_015034788.1) | -
rxn07435_c0: rxn07435 | Lipoamide + 2-Methyl-1-hydroxybutyl-TPP <-> S-(2-Methylbutanoyl)-dihydrolipoamide-E + TPP | cytosol | 1.2.4.4 | (WP_015034805.1 or WP_015034787.1) and (WP_015034806.1 or WP_015034788.1) | -
rxn07433_c0: rxn07433 | 3-Methyl-1-hydroxybutyl-TPP + Lipoamide <-> S-(3-Methylbutanoyl)-dihydrolipoamide-E + TPP | cytosol | 1.2.4.4 | (WP_015034805.1 or WP_015034787.1) and (WP_015034806.1 or WP_015034788.1) | -
rxn07430_c0: rxn07430 | TPP + H+ + 3-Methyl-2-oxobutanoate -> CO2 + 2-Methyl-1-hydroxypropyl-TPP | cytosol | 1.2.4.4 | (WP_015034805.1 or WP_015034787.1) and (WP_015034806.1 or WP_015034788.1) | -
rxn07432_c0: rxn07432 | TPP + H+ + 4MOP -> CO2 + 3-Methyl-1-hydroxybutyl-TPP | cytosol | 1.2.4.4 | (WP_015034805.1 or WP_015034787.1) and (WP_015034806.1 or WP_015034788.1) | -
rxn06586_c0: 3-methylbutanoyl-CoA:enzyme N6-(dihydrolipoyl)lysine S-(3-methylbutanoyl)transferase | Dihydrolipoamide + Isovaleryl-CoA <-> CoA + S-(3-Methylbutanoyl)-dihydrolipoamide-E | cytosol | 2.3.1.168 | WP_051026113.1 or WP_181399473.1 or WP_015034804.1 | -
rxn06335_c0: (S)-2-methylbutanoyl-CoA:enzyme N6-(dihydrolipoyl)lysine S-(2-methylbutanoyl)transferase | Dihydrolipoamide + 2-Methylbutyryl-CoA <-> CoA + S-(2-Methylbutanoyl)-dihydrolipoamide-E | cytosol | 2.3.1.168 | WP_051026113.1 or WP_181399473.1 or WP_015034804.1 | -
rxn01504_c0: (S)-3-Hydroxy-3-methylglutaryl-CoA hydro-lyase (trans-3-methylglutaconyl-CoA-forming) | HMG-CoA <-> 3-Methylglutaconyl-CoA + H2O | cytosol | 4.2.1.18 | WP_181399438.1 | -
rxn01575_c0: L-Isoleucine:2-oxoglutarate aminotransferase | L-Isoleucine + 2-Oxoglutarate <-> L-Glutamate + 3MOP | cytosol | 2.6.1.42 | WP_015038221.1 or WP_015038226.1 or WP_015036390.1 or WP_015038214.1 | -
rxn00903_c0: L-Valine:2-oxoglutarate aminotransferase | 2-Oxoglutarate + L-Valine <-> L-Glutamate + 3-Methyl-2-oxobutanoate | cytosol | 2.6.1.42, 2.6.1.6 | WP_015038221.1 or WP_015038226.1 or WP_015036390.1 or WP_015038214.1 | -
rxn00806_c0: L-Leucine:2-oxoglutarate aminotransferase | 2-Oxoglutarate + L-Leucine <-> L-Glutamate + 4MOP | cytosol | 2.6.1.42, 2.6.1.6, 2.6.1.67 | WP_015038221.1 or WP_015038226.1 or WP_015036390.1 or WP_015038214.1 | -
rxn00804_c0: L-leucine:NAD+ oxidoreductase(deaminating) | H2O + NAD + L-Leucine <-> 4MOP + NADH + NH3 + H+ | cytosol | 1.4.1.9 | WP_015031804.1 or WP_041664066.1 | -
rxn01045_c0: L-Valine:NAD+ oxidoreductase(deaminating) | L-Valine + H2O + NAD <-> NADH + NH3 + H+ + 3-Methyl-2-oxobutanoate | cytosol | 1.4.1.-, 1.4.1.23, 1.4.1.9 | WP_015031804.1 or WP_041664066.1 | -
rxn02949_c0: (S)-3-Hydroxyisobutyryl-CoA hydro-lyase | Methacrylyl-CoA + H2O <-> (S)-3-Hydroxyisobutyryl-CoA | cytosol | 4.2.1.17 | WP_015036981.1 or WP_015035977.1 or WP_041663127.1 or WP_015031689.1 or WP_015037005.1 or WP_015031238.1 or WP_041662755.1 or WP_015031486.1 or WP_041662216.1 or WP_041662885.1 or WP_015036757.1 or WP_106433808.1 | -
rxn03433_c0: (S)-3-Hydroxyisobutyryl-CoA hydrolase | (S)-3-Hydroxyisobutyryl-CoA + H2O -> 3-Hydroxyisobutyrate + CoA + H+ | cytosol | 3.1.2.4 | WP_015036755.1 or WP_106433800.1 | -
rxn02934_c0: (2S,3S)-3-Hydroxy-2-methylbutanoyl-CoA hydro-liase | 2-methyl-3-hydroxy-butyryl-CoA <-> H2O + Tiglyl-CoA | cytosol | 4.2.1.17 | WP_015036981.1 or WP_015035977.1 or WP_041663127.1 or WP_015031689.1 or WP_015037005.1 or WP_015031238.1 or WP_041662755.1 or WP_015031486.1 or WP_041662216.1 or WP_041662885.1 or WP_015036757.1 or WP_106433808.1 or WP_015037594.1 | -
rxn02866_c0: 3-Methylbutanoyl-CoA:(acceptor) 2,3-oxidoreductase | Dimethylacryloyl-CoA + FADH2 -> Isovaleryl-CoA + FAD + H+ | cytosol | 1.3.8.4, 1.3.99.10, 1.3.99.3 | WP_015033772.1 | -
rxn02925_c0: L-Alanine:3-oxopropanoate aminotransferase | L-Alanine + 3-Oxo-2-methylpropanoate <-> L-3-Amino-isobutyrate + Pyruvate | cytosol | 2.6.1.18 | WP_181399518.1 | -
rxn00602_c0: (R)-Methylmalonyl-CoA CoA-carbonylmutase | L-methylmalonyl-CoA <-> Succinyl-CoA | cytosol | 5.4.99.2 | WP_015037759.1 or WP_015036253.1 or WP_015035730.1 or WP_015037758.1 | -
rxn02889_c0: 3-Methylcrotonoyl-CoA:carbon-dioxide ligase (ADP-forming) | ATP + H2CO3 + Dimethylacryloyl-CoA -> ADP + Phosphate + H+ + 3-Methylglutaconyl-CoA | cytosol | 6.4.1.4 | WP_015031976.1 or WP_015033769.1 or WP_041662419.1 | -